AGORA2 Lactobacillus plantarum 16: Plant polysaccharide degradation
Organism: Lactobacillus plantarum 16
9 reactions and 9 genes.
Reactions are grouped by the subsystem they have in other AGORA2 strains.

1. UDP-apiose:apigenin 7-O-beta-D-glucoside 2-O-beta-D-apiofuranosyltransferase
   Apigenin 7-O-beta-D-glucoside + UDP-apiose ⇌ Apigenin 7-O-[beta-D-apiosyl-(1->2)-beta-D-glucoside] + H+ + UDP  (cytoplasm)
   Genes: LP16_RS09065

2. a-galactosidase (melibiose), EC 3.2.1.22
   H2O + Melibiose → D-Galactose + D-glucose  (cytoplasm)
   Genes: LP16_RS00810 or LP16_RS13640 or WP_016527394.1 or WP_003646353.1
   MetaNetX MNXR93706

3. a-galactosidase (stachyose), EC 3.2.1.22
   H2O + Stachyose ⇌ D-Galactose + Raffinose  (cytoplasm)
   Genes: WP_003646353.1 or LP16_RS13640 or WP_016527394.1 or LP16_RS00810
   MetaNetX MNXR35877

4. Raffinose galactohydrolase, EC 3.2.1.22
   H2O + Raffinose → D-Galactose + Sucrose  (cytoplasm)
   Genes: WP_003646353.1 or LP16_RS13640 or WP_016527394.1 or LP16_RS00810
   MetaNetX MNXR32322

5. sucrose hydrolyzing enzyme, EC 3.2.1.26
   H2O + Sucrose → D-Fructose + D-glucose  (cytoplasm)
   Genes: LP16_RS00755 or LP16_RS00830 or LP16_RS12750 or WP_016527353.1
   MetaNetX MNXR93687

6. Beta-2-1 fructan degradation, extracellular, EC 3.2.1.65
   2 H2O + Kestose (2 fru, 1 glc inulin-type fructo-oligosaccharide) → 2 D-Fructose + D-glucose  (extracellular)

7. Beta-2-1 fructan degradation, extracellular, EC 3.2.1.65
   4 H2O + Kestopentaose (4 fru, 1 glc inulin-type fructo-oligosaccharide) → 4 D-Fructose + D-glucose  (extracellular)

8. Beta-2-1 fructan degradation, extracellular, EC 3.2.1.65
   3 H2O + Kestotetraose (3 fru, 1 glc inulin-type fructo-oligosaccharide) → 3 D-Fructose + D-glucose  (extracellular)

9. Xylotetraose degradation
   4 H2O + Xylooligosaccharide, xylotetraose → 4 aldehydo-D-xylose  (cytoplasm)